AGORA2 Campylobacter jejuni subsp jejuni LMG 23264: Glycerophospholipid metabolism
Organism: Campylobacter jejuni subsp jejuni LMG 23264
137 reactions and 35 genes.

1. S-adenosylhomocysteine nucleosidase (AHCYSNS), EC 3.2.2.9
   S-Adenosyl-L-homocysteine + Water -> Adenine + S-Ribosyl-L-homocysteine  (cytosol)

2. 14-methyl-hexa-decanoyl-ACP[acyl-carrier-protein] transferase (AIHPDCOATA), EC 2.3.1.180
   14-methyl-hexa-decanoyl-ACP + Coenzyme A <-> acyl carrier protein + fa12coa,Anteiso-C17:0 CoA Anteisoheptadecanoyl-CoA  (cytosol)
   Genes: WP_002851630.1 or CJE110_RS05000

3. 2-methylbutanoyl-CoA[acyl-carrier-protein] transferase (2MBCOATA), EC 2.3.1.180
   2-methylbutanoyl-CoA(4-) + acyl carrier protein <-> 2-methylbutanoyl-ACP,2-methylbutyryl-ACP + Coenzyme A  (cytosol)
   Genes: WP_002851630.1 or CJE110_RS05000

4. 12-methyl-tetra-decanoyl-ACP[acyl-carrier-protein] transferase (AIPDCOATA), EC 2.3.1.180
   12-methyl-tetra-decanoyl-ACP + Coenzyme A <-> acyl carrier protein + fa4coa,Anteiso-C15:0 CoA Anteisopentadecanoyl-CoA  (cytosol)
   Genes: CJE110_RS05000 or WP_002851630.1

5. 2-methylpropionyl-CoA[acyl-carrier-protein] transferase (IBCOATA), EC 2.3.1.180
   acyl carrier protein + isobutyryl-CoA(4-) <-> 2-methylpropionyl-ACP,isobutyryl-ACP + Coenzyme A  (cytosol)
   Genes: CJE110_RS05000 or WP_002851630.1

6. 14-methyl-pentadecanoyl-ACP[acyl-carrier-protein] transferase (IHDCOATA), EC 2.3.1.180
   14-methyl-pentadecanoyl-ACP + Coenzyme A <-> acyl carrier protein + fa6coa,Iso-C16:0 CoA Isohexadecanoyl-CoA  (cytosol)
   Genes: WP_002851630.1 or CJE110_RS05000

7. 15-methyl-hexa-decanoyl-ACP[acyl-carrier-protein] transferase (IHPDCOATA), EC 2.3.1.180
   15-methyl-hexa-decanoyl-ACP + Coenzyme A <-> acyl carrier protein + fa11coa, Iso-C17:0 CoA Isoheptadecanoyl-CoA  (cytosol)
   Genes: WP_002851630.1 or CJE110_RS05000

8. 13-methyl-tetra-decanoyl-ACP[acyl-carrier-protein] transferase (IPDCOATA), EC 2.3.1.180
   13-methyl-tetra-decanoyl-ACP + Coenzyme A <-> acyl carrier protein + fa3coa,Iso-C15:0 CoA Isopentadecanoyl-CoA  (cytosol)
   Genes: WP_002851630.1 or CJE110_RS05000

9. 12-methyl-tridecanoyl-ACP[acyl-carrier-protein] transferase (ITDCOATA), EC 2.3.1.180
   12-methyl-tridecanoyl-ACP + Coenzyme A <-> acyl carrier protein + fa1coa,Iso-C14:0 CoA Isotetradecanoyl-CoA  (cytosol)
   Genes: WP_002851630.1 or CJE110_RS05000

10. 3-methylbutanoyl-CoA[acyl-carrier-protein] transferase (IVCOATA), EC 2.3.1.180
   acyl carrier protein + Isovaleryl-CoA <-> 3-methylbutanoyl-ACP,isovaleryl-ACP + Coenzyme A  (cytosol)
   Genes: CJE110_RS05000 or WP_002851630.1

11. Malonyl CoAacyl carrier protein S malonyltransferase (MACPMT)
   acyl carrier protein + Malonyl-CoA -> Coenzyme A + Malonyl-[acyl-carrier protein]  (cytosol)
   Genes: CJE110_RS05000 or WP_002851630.1

12. hexadecanoyl-ACP[acyl-carrier-protein] transferase (PMTCOATA), EC 2.3.1.180
   Coenzyme A + Palmitoyl-ACP (n-C16:0ACP) <-> acyl carrier protein + Palmitoyl-CoA (n-C16:0CoA)  (cytosol)
   Genes: WP_002851630.1 or CJE110_RS05000

13. stearyl-ACP[acyl-carrier-protein] transferase (STCOATA), EC 2.3.1.180
   Coenzyme A + Octadecanoyl-ACP (n-C18:0ACP) <-> acyl carrier protein + Stearoyl-CoA (n-C18:0CoA)  (cytosol)
   Genes: WP_002851630.1 or CJE110_RS05000

14. tetradecanoyl-ACP[acyl-carrier-protein] transferase (TDCOATA), EC 2.3.1.180
   Coenzyme A + Myristoyl-ACP (n-C14:0ACP) <-> acyl carrier protein + Tetradecanoyl-CoA (n-C14:0CoA)  (cytosol)
   Genes: WP_002851630.1 or CJE110_RS05000

15. myristoyl-1-acylglycerol-3-phosphate O-acyltransferase (ACOAAGPAT140), EC 2.3.1.51
   1-tetradecanoyl-sn-glycerol 3-phosphate + Tetradecanoyl-CoA (n-C14:0CoA) -> Coenzyme A + 1,2-ditetradecanoyl-sn-glycerol 3-phosphate  (cytosol)
   Genes: WP_002858620.1 or CJE110_RS08785

16. CDP-diacylglycerol synthetase (n-C14:0) (DASYN140), EC 2.7.7.41
   CTP + proton + 1,2-ditetradecanoyl-sn-glycerol 3-phosphate -> CDP-1,2-ditetradecanoylglycerol + Diphosphate  (cytosol)
   Genes: CJE110_RS03680 or WP_002875269.1

17. Phosphatidylglycerol synthase (n-C14:0) (PGSA140), EC 2.7.8.5
   CDP-1,2-ditetradecanoylglycerol + Glycerol 3-phosphate -> CMP + proton + Phosphatidylglycerophosphate (ditetradecanoyl, n-C14:0)  (cytosol)
   Genes: WP_002853053.1 or CJE110_RS07600

18. phosphatidylglycerol phosphate phosphatase (n-C14:0) (PGPP140), EC 3.1.3.27
   Water + Phosphatidylglycerophosphate (ditetradecanoyl, n-C14:0) -> Phosphatidylglycerol (ditetradecanoyl, n-C14:0) + hydrogenphosphate  (cytosol)
   Genes: WP_002851418.1 or CJE110_RS01315

19. Phosphatidylserine syntase (n-C14:0) (PSSA140), EC 2.7.8.8
   CDP-1,2-ditetradecanoylglycerol + L-serine -> CMP + proton + phosphatidylserine (ditetradecanoyl, n-C14:0)  (cytosol)
   Genes: CJE110_RS04740 or WP_002859122.1

20. Phosphatidylserine decarboxylase (n-C14:0) (PSD140), EC 4.1.1.65
   proton + phosphatidylserine (ditetradecanoyl, n-C14:0) -> Carbon dioxide + phosphatidylethanolamine (ditetradecanoyl, n-C14:0)  (cytosol)
   Genes: CJE110_RS04165

21. stearoyl-1-acylglycerol-3-phosphate O-acyltransferase (ACOAAGPAT180), EC 2.3.1.51
   1-octadecanoyl-sn-glycerol 3-phosphate + Stearoyl-CoA (n-C18:0CoA) -> Coenzyme A + 1,2-dioctadecanoyl-sn-glycerol 3-phosphate  (cytosol)
   Genes: CJE110_RS08785 or WP_002858620.1

22. CDP-diacylglycerol synthetase (n-C18:0) (DASYN180), EC 2.7.7.41
   CTP + proton + 1,2-dioctadecanoyl-sn-glycerol 3-phosphate -> CDP-1,2-dioctadecanoylglycerol + Diphosphate  (cytosol)
   Genes: CJE110_RS03680 or WP_002875269.1

23. Phosphatidylglycerol synthase (n-C18:0) (PGSA180), EC 2.7.8.5
   CDP-1,2-dioctadecanoylglycerol + Glycerol 3-phosphate -> CMP + proton + Phosphatidylglycerophosphate (dioctadecanoyl, n-C18:0)  (cytosol)
   Genes: CJE110_RS07600 or WP_002853053.1

24. phosphatidylglycerol phosphate phosphatase (n-C18:0) (PGPP180), EC 3.1.3.27
   Water + Phosphatidylglycerophosphate (dioctadecanoyl, n-C18:0) -> Phosphatidylglycerol (dioctadecanoyl, n-C18:0) + hydrogenphosphate  (cytosol)
   Genes: CJE110_RS01315 or WP_002851418.1

25. stearoyl-cardiolipin synthase (CLPNS180), EC 2.7.8.-
   2 Phosphatidylglycerol (dioctadecanoyl, n-C18:0) <-> cardiolipin (tetraoctadecanoyl, n-C18:0) + Glycerol  (cytosol)

26. anteisoheptadecanoyl-cardiolipin synthase (CLPNSAI17), EC 2.7.8.-
   2 Phosphatidylglycerol (14-methyl-hexadecanoyl, anteiso-C17) <-> cardiolipin (14-methyl-hexadecanoyl, anteiso-C17) + Glycerol  (cytosol)

27. isoheptadecanoyl-cardiolipin synthase (CLPNSI17), EC 2.7.8.-
   2 Phosphatidylglycerol (15-methyl-hexadecanoyl, iso-C17) <-> cardiolipin (15-methyl-hexadecanoyl, iso-C17) + Glycerol  (cytosol)

28. Phosphatidylserine syntase (n-C18:0) (PSSA180), EC 2.7.8.8
   CDP-1,2-dioctadecanoylglycerol + L-serine -> CMP + proton + phosphatidylserine (dioctadecanoyl, n-C18:0)  (cytosol)
   Genes: WP_002859122.1 or CJE110_RS04740

29. Phosphatidylserine decarboxylase (n-C18:0) (PSD180), EC 4.1.1.65
   proton + phosphatidylserine (dioctadecanoyl, n-C18:0) -> Carbon dioxide + phosphatidylethanolamine (dioctadecanoyl, n-C18:0)  (cytosol)
   Genes: CJE110_RS04165

30. palmitoyl-1-acylglycerol-3-phosphate O-acyltransferase (ACOAAGPAT160), EC 2.3.1.51
   1-hexadecanoyl-sn-glycerol 3-phosphate + Palmitoyl-CoA (n-C16:0CoA) -> Coenzyme A + 1,2-dihexadecanoyl-sn-glycerol 3-phosphate  (cytosol)
   Genes: CJE110_RS08785 or WP_002858620.1

31. CDP-diacylglycerol synthetase (n-C16:0) (DASYN160), EC 2.7.7.41
   CTP + proton + 1,2-dihexadecanoyl-sn-glycerol 3-phosphate -> CDP-1,2-dihexadecanoylglycerol + Diphosphate  (cytosol)
   Genes: CJE110_RS03680 or WP_002875269.1

32. Phosphatidylglycerol synthase (n-C16:0) (PGSA160), EC 2.7.8.5
   CDP-1,2-dihexadecanoylglycerol + Glycerol 3-phosphate -> CMP + proton + Phosphatidylglycerophosphate (dihexadecanoyl, n-C16:0)  (cytosol)
   Genes: CJE110_RS07600 or WP_002853053.1

33. phosphatidylglycerol phosphate phosphatase (n-C16:0) (PGPP160), EC 3.1.3.27
   Water + Phosphatidylglycerophosphate (dihexadecanoyl, n-C16:0) -> Phosphatidylglycerol (dihexadecanoyl, n-C16:0) + hydrogenphosphate  (cytosol)
   Genes: CJE110_RS01315 or WP_002851418.1

34. Phosphatidylserine syntase (n-C16:0) (PSSA160), EC 2.7.8.8
   CDP-1,2-dihexadecanoylglycerol + L-serine -> CMP + proton + phosphatidylserine (dihexadecanoyl, n-C16:0)  (cytosol)
   Genes: WP_002859122.1 or CJE110_RS04740

35. Phosphatidylserine decarboxylase (n-C16:0) (PSD160), EC 4.1.1.65
   proton + phosphatidylserine (dihexadecanoyl, n-C16:0) -> Carbon dioxide + phosphatidylethanolamine (dihexadecanoyl, n-C16:0)  (cytosol)
   Genes: CJE110_RS04165

36. isotetradecanoyl-1-acylglycerol-3-phosphate O-acyltransferase (ACOAAGPATI14), EC 2.3.1.51
   1-isotetradecanoyl-sn-glycerol 3-phosphate (12-methyl-tridecanoyl, iso-C14) + fa1coa,Iso-C14:0 CoA Isotetradecanoyl-CoA -> Coenzyme A + proton + 1,2-diisotetradecanoyl-sn-glycerol 3-phosphate (12-methyl-tridecanoyl, iso-C14)  (cytosol)
   Genes: CJE110_RS08785 or WP_002858620.1

37. isotetradecanoyl-phosphatidate cytidylyltransferase (DASYNI14), EC 2.7.7.41
   CTP + proton + 1,2-diisotetradecanoyl-sn-glycerol 3-phosphate (12-methyl-tridecanoyl, iso-C14) -> CDP-1,2-diisotetradecanoylglycerol (12-methyl-tridecanoyl, iso-C14) + Diphosphate  (cytosol)
   Genes: WP_002875269.1 or CJE110_RS03680

38. isotetradecanoyl-CDPdiacylglycerolsn-glycerol-3-phosphate 3-phosphatidyltransferase (PGSAI14), EC 2.7.8.5
   CDP-1,2-diisotetradecanoylglycerol (12-methyl-tridecanoyl, iso-C14) + Glycerol 3-phosphate -> CMP + proton + Phosphatidylglycerophosphate (12-methyltridecanoyl, iso-C14)  (cytosol)
   Genes: WP_002853053.1 or CJE110_RS07600

39. isotetradecanoyl-Phosphatidylglycerophosphate phosphohydrolase (PGPPI14), EC 3.1.3.27
   Water + Phosphatidylglycerophosphate (12-methyltridecanoyl, iso-C14) -> Phosphatidylglycerol (12-methyltridecanoyl, iso-C14) + hydrogenphosphate  (cytosol)
   Genes: WP_002851418.1 or CJE110_RS01315

40. isotetradecanoyl-CDPdiacylglycerol-serine O-phosphatidyltransferase (PSSAI14), EC 2.7.8.8
   CDP-1,2-diisotetradecanoylglycerol (12-methyl-tridecanoyl, iso-C14) + L-serine -> CMP + proton + Phosphatidylserine (12-methyl-tridecanoyl, iso-C14)  (cytosol)
   Genes: WP_002859122.1 or CJE110_RS04740

41. isotetradecanoyl-phosphatidylserine decarboxylase (PSDI14), EC 4.1.1.65
   proton + Phosphatidylserine (12-methyl-tridecanoyl, iso-C14) -> Carbon dioxide + Phosphatidylethanolamine (12-methyl-tridecanoyl, iso-C14)  (cytosol)
   Genes: CJE110_RS04165

42. isotetradecanoyl-glycerol-3-phosphate O-acyltransferase (G3PATI14), EC 2.3.1.15
   Glycerol 3-phosphate + proton + fa1coa,Iso-C14:0 CoA Isotetradecanoyl-CoA -> 1-isotetradecanoyl-sn-glycerol 3-phosphate (12-methyl-tridecanoyl, iso-C14) + Coenzyme A  (cytosol)
   Genes: WP_002854681.1 or (CJE110_RS03605 and CJE110_RS03470)

43. isopentadecanoyl-1-acylglycerol-3-phosphate O-acyltransferase (ACOAAGPATI15), EC 2.3.1.51
   1-isopentadecanoyl-sn-glycerol 3-phosphate (13-methyl-tetradecanoyl, iso-C15) + fa3coa,Iso-C15:0 CoA Isopentadecanoyl-CoA -> Coenzyme A + proton + 1,2-diisopentadecanoyl-sn-glycerol 3-phosphate (13-methyl-tetradecanoyl, iso-C15)  (cytosol)
   Genes: WP_002858620.1 or CJE110_RS08785

44. isopentadecanoyl-phosphatidate cytidylyltransferase (DASYNI15), EC 2.7.7.41
   CTP + proton + 1,2-diisopentadecanoyl-sn-glycerol 3-phosphate (13-methyl-tetradecanoyl, iso-C15) -> CDP-1,2-diisopentadecanoylglycerol (13-methyl-tetradecanoyl, iso-C15) + Diphosphate  (cytosol)
   Genes: WP_002875269.1 or CJE110_RS03680

45. isopentadecanoyl-CDPdiacylglycerolsn-glycerol-3-phosphate 3-phosphatidyltransferase (PGSAI15), EC 2.7.8.5
   CDP-1,2-diisopentadecanoylglycerol (13-methyl-tetradecanoyl, iso-C15) + Glycerol 3-phosphate -> CMP + proton + Phosphatidylglycerophosphate (13-methyltetradecanoyl, iso-C15)  (cytosol)
   Genes: WP_002853053.1 or CJE110_RS07600

46. isopentadecanoyl-Phosphatidylglycerophosphate phosphohydrolase (PGPPI15), EC 3.1.3.27
   Water + Phosphatidylglycerophosphate (13-methyltetradecanoyl, iso-C15) -> Phosphatidylglycerol (13-methyltetradecanoyl, iso-C15) + hydrogenphosphate  (cytosol)
   Genes: CJE110_RS01315 or WP_002851418.1

47. isopentadecanoyl-CDPdiacylglycerol-serine O-phosphatidyltransferase (PSSAI15), EC 2.7.8.8
   CDP-1,2-diisopentadecanoylglycerol (13-methyl-tetradecanoyl, iso-C15) + L-serine -> CMP + proton + Phosphatidylserine (13-methyl-tetradecanoyl, iso-C15)  (cytosol)
   Genes: CJE110_RS04740 or WP_002859122.1

48. isopentadecanoyl-phosphatidylserine decarboxylase (PSDI15), EC 4.1.1.65
   proton + Phosphatidylserine (13-methyl-tetradecanoyl, iso-C15) -> Carbon dioxide + Phosphatidylethanolamine (13-methyl-tetradecanoyl, iso-C15)  (cytosol)
   Genes: CJE110_RS04165

49. isopentadecanoyl-glycerol-3-phosphate O-acyltransferase (G3PATI15), EC 2.3.1.15
   Glycerol 3-phosphate + proton + fa3coa,Iso-C15:0 CoA Isopentadecanoyl-CoA -> 1-isopentadecanoyl-sn-glycerol 3-phosphate (13-methyl-tetradecanoyl, iso-C15) + Coenzyme A  (cytosol)
   Genes: WP_002854681.1 or (CJE110_RS03605 and CJE110_RS03470)

50. isoheptadecanoyl-1-acylglycerol-3-phosphate O-acyltransferase (ACOAAGPATI17), EC 2.3.1.51
   1-isoheptadecanoyl-sn-glycerol 3-phosphate (15-methyl-hexadecanoyl, iso-C17) + fa11coa, Iso-C17:0 CoA Isoheptadecanoyl-CoA -> Coenzyme A + 1,2-diisoheptadecanoyl-sn-glycerol 3-phosphate (15-methyl-hexadecanoyl, iso-C17)  (cytosol)
   Genes: CJE110_RS08785 or WP_002858620.1

51. isoheptadecanoyl-phosphatidate cytidylyltransferase (DASYNI17), EC 2.7.7.41
   CTP + proton + 1,2-diisoheptadecanoyl-sn-glycerol 3-phosphate (15-methyl-hexadecanoyl, iso-C17) -> CDP-1,2-diisoheptadecanoylglycerol (15-methyl-hexadecanoyl, iso-C17) + Diphosphate  (cytosol)
   Genes: WP_002875269.1 or CJE110_RS03680

52. isoheptadecanoyl-CDPdiacylglycerolsn-glycerol-3-phosphate 3-phosphatidyltransferase (PGSAI17), EC 2.7.8.5
   CDP-1,2-diisoheptadecanoylglycerol (15-methyl-hexadecanoyl, iso-C17) + Glycerol 3-phosphate -> CMP + proton + Phosphatidylglycerophosphate (15-methyl-hexadecanoyl, iso-C17)  (cytosol)
   Genes: CJE110_RS07600 or WP_002853053.1

53. isoheptadecanoyl-Phosphatidylglycerophosphate phosphohydrolase (PGPPI17), EC 3.1.3.27
   Water + Phosphatidylglycerophosphate (15-methyl-hexadecanoyl, iso-C17) -> Phosphatidylglycerol (15-methyl-hexadecanoyl, iso-C17) + hydrogenphosphate  (cytosol)
   Genes: WP_002851418.1 or CJE110_RS01315

54. isoheptadecanoyl-CDPdiacylglycerol-serine O-phosphatidyltransferase (PSSAI17), EC 2.7.8.8
   CDP-1,2-diisoheptadecanoylglycerol (15-methyl-hexadecanoyl, iso-C17) + L-serine -> CMP + proton + Phosphatidylserine (15-methyl-hexadecanoyl, iso-C17)  (cytosol)
   Genes: WP_002859122.1 or CJE110_RS04740

55. isoheptadecanoyl-phosphatidylserine decarboxylase (PSDI17), EC 4.1.1.65
   proton + Phosphatidylserine (15-methyl-hexadecanoyl, iso-C17) -> Carbon dioxide + Phosphatidylethanolamine (15-methyl-hexadecanoyl, iso-C17)  (cytosol)
   Genes: CJE110_RS04165

56. isoheptadecanoyl-glycerol-3-phosphate O-acyltransferase (G3PATI17), EC 2.3.1.15
   Glycerol 3-phosphate + fa11coa, Iso-C17:0 CoA Isoheptadecanoyl-CoA -> 1-isoheptadecanoyl-sn-glycerol 3-phosphate (15-methyl-hexadecanoyl, iso-C17) + Coenzyme A  (cytosol)
   Genes: WP_002854681.1 or (CJE110_RS03605 and CJE110_RS03470)

57. isohexadecanoyl-1-acylglycerol-3-phosphate O-acyltransferase (ACOAAGPATI16), EC 2.3.1.51
   1-isohexadecanoyl-sn-glycerol 3-phosphate (14-methyl-pentadecanoyl, iso-C16) + fa6coa,Iso-C16:0 CoA Isohexadecanoyl-CoA -> Coenzyme A + proton + 1,2-diisohexadecanoyl-sn-glycerol 3-phosphate (14-methyl-pentadecanoyl, iso-C16)  (cytosol)
   Genes: CJE110_RS08785 or WP_002858620.1

58. isohexadecanoyl-phosphatidate cytidylyltransferase (DASYNI16), EC 2.7.7.41
   CTP + proton + 1,2-diisohexadecanoyl-sn-glycerol 3-phosphate (14-methyl-pentadecanoyl, iso-C16) -> CDP-1,2-diisohexadecanoylglycerol (14-methyl-pentadecanoyl, iso-C16) + Diphosphate  (cytosol)
   Genes: WP_002875269.1 or CJE110_RS03680

59. isohexadecanoyl-CDPdiacylglycerolsn-glycerol-3-phosphate 3-phosphatidyltransferase (PGSAI16), EC 2.7.8.5
   CDP-1,2-diisohexadecanoylglycerol (14-methyl-pentadecanoyl, iso-C16) + Glycerol 3-phosphate -> CMP + proton + Phosphatidylglycerophosphate (14-methylpentadecanoyl, iso-C16)  (cytosol)
   Genes: WP_002853053.1 or CJE110_RS07600

60. isohexadecanoyl-Phosphatidylglycerophosphate phosphohydrolase (PGPPI16), EC 3.1.3.27
   Water + Phosphatidylglycerophosphate (14-methylpentadecanoyl, iso-C16) -> Phosphatidylglycerol (14-methylpentadecanoyl, iso-C16) + hydrogenphosphate  (cytosol)
   Genes: WP_002851418.1 or CJE110_RS01315

61. isohexadecanoyl-CDPdiacylglycerol-serine O-phosphatidyltransferase (PSSAI16), EC 2.7.8.8
   CDP-1,2-diisohexadecanoylglycerol (14-methyl-pentadecanoyl, iso-C16) + L-serine -> CMP + proton + Phosphatidylserine (14-methyl-pentadecanoyl, iso-C16)  (cytosol)
   Genes: CJE110_RS04740 or WP_002859122.1

62. isohexadecanoyl-phosphatidylserine decarboxylase (PSDI16), EC 4.1.1.65
   proton + Phosphatidylserine (14-methyl-pentadecanoyl, iso-C16) -> Carbon dioxide + Phosphatidylethanolamine (14-methyl-pentadecanoyl, iso-C16)  (cytosol)
   Genes: CJE110_RS04165

63. isohexadecanoyl-glycerol-3-phosphate O-acyltransferase (G3PATI16), EC 2.3.1.15
   Glycerol 3-phosphate + proton + fa6coa,Iso-C16:0 CoA Isohexadecanoyl-CoA -> 1-isohexadecanoyl-sn-glycerol 3-phosphate (14-methyl-pentadecanoyl, iso-C16) + Coenzyme A  (cytosol)
   Genes: WP_002854681.1 or (CJE110_RS03470 and CJE110_RS03605)

64. anteisopentadecanoyl-1-acylglycerol-3-phosphate O-acyltransferase (ACOAAGPATAI15), EC 2.3.1.51
   1-anteisopentadecanoyl-sn-glycerol 3-phosphate (12-methyl-tetradecanoyl, anteiso-C15) + fa4coa,Anteiso-C15:0 CoA Anteisopentadecanoyl-CoA -> Coenzyme A + proton + 1,2-dianteisopentadecanoyl-sn-glycerol 3-phosphate (12-methyl-tetradecanoyl, anteiso-C15)  (cytosol)
   Genes: WP_002858620.1 or CJE110_RS08785

65. anteisopentadecanoyl-phosphatidate cytidylyltransferase (DASYNAI15), EC 2.7.7.41
   CTP + proton + 1,2-dianteisopentadecanoyl-sn-glycerol 3-phosphate (12-methyl-tetradecanoyl, anteiso-C15) -> CDP-1,2-dianteisopentadecanoylglycerol (12-methyl-tetradecanoyl, anteiso-C15) + Diphosphate  (cytosol)
   Genes: CJE110_RS03680 or WP_002875269.1

66. anteisopentadecanoyl-CDPdiacylglycerolsn-glycerol-3-phosphate 3-phosphatidyltransferase (PGSAAI15), EC 2.7.8.5
   CDP-1,2-dianteisopentadecanoylglycerol (12-methyl-tetradecanoyl, anteiso-C15) + Glycerol 3-phosphate -> CMP + proton + Phosphatidylglycerophosphate (12-methyl-tetradecanoyl, anteiso-C15)  (cytosol)
   Genes: CJE110_RS07600 or WP_002853053.1

67. anteisopentadecanoyl-Phosphatidylglycerophosphate phosphohydrolase (PGPPAI15), EC 3.1.3.27
   Water + Phosphatidylglycerophosphate (12-methyl-tetradecanoyl, anteiso-C15) -> Phosphatidylglycerol (12-methyl-tetradecanoyl, anteiso-C15) + hydrogenphosphate  (cytosol)
   Genes: CJE110_RS01315 or WP_002851418.1

68. anteisopentadecanoyl-CDPdiacylglycerol-serine O-phosphatidyltransferase (PSSAAI15), EC 2.7.8.8
   CDP-1,2-dianteisopentadecanoylglycerol (12-methyl-tetradecanoyl, anteiso-C15) + L-serine -> CMP + proton + Phosphatidylserine (12-methyl-tetradecanoyl, anteiso-C15)  (cytosol)
   Genes: CJE110_RS04740 or WP_002859122.1

69. anteisopentadecanoyl-phosphatidylserine decarboxylase (PSDAI15), EC 4.1.1.65
   proton + Phosphatidylserine (12-methyl-tetradecanoyl, anteiso-C15) -> Carbon dioxide + Phosphatidylethanolamine (12-methyl-tetradecanoyl, anteiso-C15)  (cytosol)
   Genes: CJE110_RS04165

70. anteisopentadecanoyl-glycerol-3-phosphate O-acyltransferase (G3PATAI15), EC 2.3.1.15
   fa4coa,Anteiso-C15:0 CoA Anteisopentadecanoyl-CoA + Glycerol 3-phosphate + proton -> 1-anteisopentadecanoyl-sn-glycerol 3-phosphate (12-methyl-tetradecanoyl, anteiso-C15) + Coenzyme A  (cytosol)
   Genes: WP_002854681.1 or (CJE110_RS03605 and CJE110_RS03470)

71. anteisoheptadecanoyl-1-acylglycerol-3-phosphate O-acyltransferase (ACOAAGPATAI17), EC 2.3.1.51
   1-anteisoheptadecanoyl-sn-glycerol 3-phosphate (14-methyl-hexadecanoyl, anteiso-C17) + fa12coa,Anteiso-C17:0 CoA Anteisoheptadecanoyl-CoA -> Coenzyme A + 1,2-dianteisoheptadecanoyl-sn-glycerol 3-phosphate (14-methyl-hexadecanoyl, anteiso-C17)  (cytosol)
   Genes: WP_002858620.1 or CJE110_RS08785

72. anteisoheptadecanoyl-phosphatidate cytidylyltransferase (DASYNAI17), EC 2.7.7.41
   CTP + proton + 1,2-dianteisoheptadecanoyl-sn-glycerol 3-phosphate (14-methyl-hexadecanoyl, anteiso-C17) -> CDP-1,2-dianteisoheptadecanoylglycerol (14-methyl-hexadecanoyl, anteiso-C17) + Diphosphate  (cytosol)
   Genes: CJE110_RS03680 or WP_002875269.1

73. anteisoheptadecanoyl-CDPdiacylglycerolsn-glycerol-3-phosphate 3-phosphatidyltransferase (PGSAAI17), EC 2.7.8.5
   CDP-1,2-dianteisoheptadecanoylglycerol (14-methyl-hexadecanoyl, anteiso-C17) + Glycerol 3-phosphate -> CMP + proton + Phosphatidylglycerophosphate (14-methyl-hexadecanoyl, anteiso-C17)  (cytosol)
   Genes: CJE110_RS07600 or WP_002853053.1

74. anteisoheptadecanoyl-Phosphatidylglycerophosphate phosphohydrolase (PGPPAI17), EC 3.1.3.27
   Water + Phosphatidylglycerophosphate (14-methyl-hexadecanoyl, anteiso-C17) -> Phosphatidylglycerol (14-methyl-hexadecanoyl, anteiso-C17) + hydrogenphosphate  (cytosol)
   Genes: CJE110_RS01315 or WP_002851418.1

75. anteisoheptadecanoyl-CDPdiacylglycerol-serine O-phosphatidyltransferase (PSSAAI17), EC 2.7.8.8
   CDP-1,2-dianteisoheptadecanoylglycerol (14-methyl-hexadecanoyl, anteiso-C17) + L-serine -> CMP + proton + Phosphatidylserine (14-methyl-hexadecanoyl, anteiso-C17)  (cytosol)
   Genes: CJE110_RS04740 or WP_002859122.1

76. anteisoheptadecanoyl-phosphatidylserine decarboxylase (PSDAI17), EC 4.1.1.65
   proton + Phosphatidylserine (14-methyl-hexadecanoyl, anteiso-C17) -> Carbon dioxide + Phosphatidylethanolamine (14-methyl-hexadecanoyl, anteiso-C17)  (cytosol)
   Genes: CJE110_RS04165

77. anteisoheptadecanoyl-glycerol-3-phosphate O-acyltransferase (G3PATAI17), EC 2.3.1.15
   fa12coa,Anteiso-C17:0 CoA Anteisoheptadecanoyl-CoA + Glycerol 3-phosphate -> 1-anteisoheptadecanoyl-sn-glycerol 3-phosphate (14-methyl-hexadecanoyl, anteiso-C17) + Coenzyme A  (cytosol)
   Genes: WP_002854681.1 or (CJE110_RS03470 and CJE110_RS03605)

78. N-Acyl-L-amino-acid amidohydrolase (ALAAH)
   N-Acyl-L-amino acid + Water <-> R total + proton + L-2-Amino acid  (cytosol)
   Genes: WP_002871776.1

79. 6-carboxyhexanoate-CoA ligase (CHCOAL), EC 6.2.1.14
   ATP + Coenzyme A + Pimelate -> AMP + Pimeloyl-CoA + Diphosphate  (cytosol)

80. Choline dehydrogenase (NADP) (CHOLDH)
   Choline + Nicotinamide adenine dinucleotide phosphate <-> betaine aldehyde + proton + Nicotinamide adenine dinucleotide phosphate - reduced  (cytosol)
   Genes: WP_002864264.1 or CJE110_RS03230

81. diacylglycerol kinase (n-C12:0) (DAGK120), EC 2.7.1.107
   1,2-Diacyl-sn-glycerol (didodecanoyl, n-C12:0) + ATP -> ADP + proton + 1,2-didodecanoyl-sn-glycerol 3-phosphate  (cytosol)
   Genes: CJE110_RS00745 or WP_002851707.1

82. CDP-diacylglycerol synthetase (n-C12:0) (DASYN120), EC 2.7.7.41
   CTP + proton + 1,2-didodecanoyl-sn-glycerol 3-phosphate -> CDP-1,2-didodecanoylglycerol + Diphosphate  (cytosol)
   Genes: WP_002875269.1 or CJE110_RS03680

83. Phosphatidylglycerol synthase (n-C12:0) (PGSA120), EC 2.7.8.5
   CDP-1,2-didodecanoylglycerol + Glycerol 3-phosphate -> CMP + proton + Phosphatidylglycerophosphate (didodecanoyl, n-C12:0)  (cytosol)
   Genes: CJE110_RS07600 or WP_002853053.1

84. phosphatidylglycerol phosphate phosphatase (n-C14:0) (PGPP120), EC 3.1.3.27
   Water + Phosphatidylglycerophosphate (didodecanoyl, n-C12:0) -> Phosphatidylglycerol (didodecanoyl, n-C12:0) + hydrogenphosphate  (cytosol)
   Genes: WP_002851418.1 or CJE110_RS01315

85. Phosphatidylserine syntase (n-C12:0) (PSSA120), EC 2.7.8.8
   CDP-1,2-didodecanoylglycerol + L-serine -> CMP + proton + phosphatidylserine (didodecanoyl, n-C12:0)  (cytosol)
   Genes: CJE110_RS04740 or WP_002859122.1

86. Phosphatidylserine decarboxylase (n-C12:0) (PSD120), EC 4.1.1.65
   proton + phosphatidylserine (didodecanoyl, n-C12:0) -> Carbon dioxide + phosphatidylethanolamine (didodecanoyl, n-C12:0)  (cytosol)
   Genes: CJE110_RS04165

87. diacylglycerol kinase (n-C14:0) (DAGK140), EC 2.7.1.107
   1,2-Diacyl-sn-glycerol (ditetradecanoyl, n-C14:0) + ATP -> ADP + proton + 1,2-ditetradecanoyl-sn-glycerol 3-phosphate  (cytosol)
   Genes: CJE110_RS00745 or WP_002851707.1

88. diacylglycerol kinase (n-C14:1) (DAGK141), EC 2.7.1.107
   1,2-Diacyl-sn-glycerol (ditetradec-7-enoyl, n-C14:1) + ATP -> ADP + proton + 1,2-ditetradec-7-enoyl-sn-glycerol 3-phosphate  (cytosol)
   Genes: WP_002851707.1 or CJE110_RS00745

89. CDP-diacylglycerol synthetase (n-C14:1) (DASYN141), EC 2.7.7.41
   CTP + proton + 1,2-ditetradec-7-enoyl-sn-glycerol 3-phosphate -> CDP-1,2-ditetradec-7-enoylglycerol + Diphosphate  (cytosol)
   Genes: CJE110_RS03680 or WP_002875269.1

90. Phosphatidylglycerol synthase (n-C14:1) (PGSA141), EC 2.7.8.5
   CDP-1,2-ditetradec-7-enoylglycerol + Glycerol 3-phosphate -> CMP + proton + Phosphatidylglycerophosphate (ditetradec-7-enoyl, n-C14:1)  (cytosol)
   Genes: WP_002853053.1 or CJE110_RS07600

91. phosphatidylglycerol phosphate phosphatase (n-C14:1) (PGPP141), EC 3.1.3.27
   Water + Phosphatidylglycerophosphate (ditetradec-7-enoyl, n-C14:1) -> Phosphatidylglycerol (ditetradec-7-enoyl, n-C14:1) + hydrogenphosphate  (cytosol)
   Genes: WP_002851418.1 or CJE110_RS01315

92. Phosphatidylserine syntase (n-C14:1) (PSSA141), EC 2.7.8.8
   CDP-1,2-ditetradec-7-enoylglycerol + L-serine -> CMP + proton + phosphatidylserine (ditetradec-7-enoyl, n-C14:1)  (cytosol)
   Genes: WP_002859122.1 or CJE110_RS04740

93. Phosphatidylserine decarboxylase (n-C14:1) (PSD141), EC 4.1.1.65
   proton + phosphatidylserine (ditetradec-7-enoyl, n-C14:1) -> Carbon dioxide + phosphatidylethanolamine (ditetradec-7-enoyl, n-C14:1)  (cytosol)
   Genes: CJE110_RS04165

94. diacylglycerol kinase (n-C16:0) (DAGK160), EC 2.7.1.107
   1,2-Diacyl-sn-glycerol (dihexadecanoyl, n-C16:0) + ATP -> ADP + proton + 1,2-dihexadecanoyl-sn-glycerol 3-phosphate  (cytosol)
   Genes: WP_002851707.1 or CJE110_RS00745

95. diacylglycerol kinase (n-C16:1) (DAGK161), EC 2.7.1.107
   1,2-Diacyl-sn-glycerol (dihexadec-9-enoyl, n-C16:1) + ATP -> ADP + proton + 1,2-dihexadec-9-enoyl-sn-glycerol 3-phosphate  (cytosol)
   Genes: CJE110_RS00745 or WP_002851707.1

96. CDP-diacylglycerol synthetase (n-C16:1) (DASYN161), EC 2.7.7.41
   CTP + proton + 1,2-dihexadec-9-enoyl-sn-glycerol 3-phosphate -> CDP-1,2-dihexadec-9-enoylglycerol + Diphosphate  (cytosol)
   Genes: CJE110_RS03680 or WP_002875269.1

97. Phosphatidylglycerol synthase (n-C16:1) (PGSA161), EC 2.7.8.5
   CDP-1,2-dihexadec-9-enoylglycerol + Glycerol 3-phosphate -> CMP + proton + Phosphatidylglycerophosphate (dihexadec-9-enoyl, n-C16:1)  (cytosol)
   Genes: CJE110_RS07600 or WP_002853053.1

98. phosphatidylglycerol phosphate phosphatase (n-C16:1) (PGPP161), EC 3.1.3.27
   Water + Phosphatidylglycerophosphate (dihexadec-9-enoyl, n-C16:1) -> Phosphatidylglycerol (dihexadec-9-enoyl, n-C16:1) + hydrogenphosphate  (cytosol)
   Genes: WP_002851418.1 or CJE110_RS01315

99. Phosphatidylserine syntase (n-C16:1) (PSSA161), EC 2.7.8.8
   CDP-1,2-dihexadec-9-enoylglycerol + L-serine -> CMP + proton + phosphatidylserine (dihexadec-9-enoyl, n-C16:1)  (cytosol)
   Genes: CJE110_RS04740 or WP_002859122.1

100. Phosphatidylserine decarboxylase (n-C16:1) (PSD161), EC 4.1.1.65
   proton + phosphatidylserine (dihexadec-9-enoyl, n-C16:1) -> Carbon dioxide + phosphatidylethanolamine (dihexadec-9enoyl, n-C16:1)  (cytosol)
   Genes: CJE110_RS04165

101. diacylglycerol kinase (n-C18:0) (DAGK180), EC 2.7.1.107
   1,2-Diacyl-sn-glycerol (dioctadecanoyl, n-C18:0) + ATP -> ADP + proton + 1,2-dioctadecanoyl-sn-glycerol 3-phosphate  (cytosol)
   Genes: CJE110_RS00745 or WP_002851707.1

102. diacylglycerol kinase (n-C18:1) (DAGK181), EC 2.7.1.107
   1,2-Diacyl-sn-glycerol (dioctadec-11-enoyl, n-C18:1) + ATP -> ADP + proton + 1,2-dioctadec-11-enoyl-sn-glycerol 3-phosphate  (cytosol)
   Genes: WP_002851707.1 or CJE110_RS00745

103. CDP-diacylglycerol synthetase (n-C18:1) (DASYN181), EC 2.7.7.41
   CTP + proton + 1,2-dioctadec-11-enoyl-sn-glycerol 3-phosphate -> CDP-1,2-dioctadec-11-enoylglycerol + Diphosphate  (cytosol)
   Genes: WP_002875269.1 or CJE110_RS03680

104. Phosphatidylglycerol synthase (n-C18:1) (PGSA181), EC 2.7.8.5
   CDP-1,2-dioctadec-11-enoylglycerol + Glycerol 3-phosphate -> CMP + proton + Phosphatidylglycerophosphate (dioctadec-11-enoyl, n-C18:1)  (cytosol)
   Genes: CJE110_RS07600 or WP_002853053.1

105. phosphatidylglycerol phosphate phosphatase (n-C18:1) (PGPP181), EC 3.1.3.27
   Water + Phosphatidylglycerophosphate (dioctadec-11-enoyl, n-C18:1) -> Phosphatidylglycerol (dioctadec-11-enoyl, n-C18:1) + hydrogenphosphate  (cytosol)
   Genes: CJE110_RS01315 or WP_002851418.1

106. Phosphatidylserine syntase (n-C18:1) (PSSA181), EC 2.7.8.8
   CDP-1,2-dioctadec-11-enoylglycerol + L-serine -> CMP + proton + phosphatidylserine (dioctadec-11-enoyl, n-C18:1)  (cytosol)
   Genes: CJE110_RS04740 or WP_002859122.1

107. Phosphatidylserine decarboxylase (n-C18:1) (PSD181), EC 4.1.1.65
   proton + phosphatidylserine (dioctadec-11-enoyl, n-C18:1) -> Carbon dioxide + phosphatidylethanolamine (dioctadec-11-enoyl, n-C18:1)  (cytosol)
   Genes: CJE110_RS04165

108. Ethanolamine-Phosphate Cytidylyltransferase (EPCTX), EC 2.7.7.14
   (2-Aminoethyl)phosphonate + CTP + proton -> CMP-2-aminoethylphosphonate + Diphosphate  (cytosol)
   Genes: CJE110_RS03955

109. glycerol-3-phosphate acyltransferase (C12:0) (G3PAT120), EC 2.3.1.15
   Dodecanoyl-ACP (n-C12:0ACP) + Glycerol 3-phosphate -> 1-acyl-sn-glycerol 3-phosphate(2-) + acyl carrier protein  (cytosol)
   Genes: WP_002854681.1 or (CJE110_RS03605 and CJE110_RS03470)

110. 1-tetradecanoyl-sn-glycerol 3-phosphate O-acyltransferase (n-C12:0) (AGPAT120), EC 2.3.1.51
   1-acyl-sn-glycerol 3-phosphate(2-) + Dodecanoyl-ACP (n-C12:0ACP) -> acyl carrier protein + 1,2-didodecanoyl-sn-glycerol 3-phosphate  (cytosol)
   Genes: WP_002858620.1 or CJE110_RS08785

111. glycerol-3-phosphate acyltransferase (C14:0) (G3PAT140), EC 2.3.1.15
   Glycerol 3-phosphate + Myristoyl-ACP (n-C14:0ACP) -> 1-tetradecanoyl-sn-glycerol 3-phosphate + acyl carrier protein  (cytosol)
   Genes: WP_002854681.1 or (CJE110_RS03470 and CJE110_RS03605)

112. 1-tetradecanoyl-sn-glycerol 3-phosphate O-acyltransferase (n-C14:0) (AGPAT140), EC 2.3.1.51
   1-tetradecanoyl-sn-glycerol 3-phosphate + Myristoyl-ACP (n-C14:0ACP) -> acyl carrier protein + 1,2-ditetradecanoyl-sn-glycerol 3-phosphate  (cytosol)
   Genes: WP_002858620.1 or CJE110_RS08785

113. glycerol-3-phosphate acyltransferase (C14:1) (G3PAT141), EC 2.3.1.15
   Glycerol 3-phosphate + cis-tetradec-7-enoyl-[acyl-carrier protein] (n-C14:1) -> 1-tetradec-7-enoyl-sn-glycerol 3-phosphate + acyl carrier protein  (cytosol)
   Genes: WP_002854681.1 or (CJE110_RS03470 and CJE110_RS03605)

114. 1-tetradec-7-enoyl-sn-glycerol 3-phosphate O-acyltransferase (n-C14:1) (AGPAT141), EC 2.3.1.51
   1-tetradec-7-enoyl-sn-glycerol 3-phosphate + cis-tetradec-7-enoyl-[acyl-carrier protein] (n-C14:1) -> acyl carrier protein + 1,2-ditetradec-7-enoyl-sn-glycerol 3-phosphate  (cytosol)
   Genes: WP_002858620.1 or CJE110_RS08785

115. glycerol-3-phosphate acyltransferase (C16:0) (G3PAT160), EC 2.3.1.15
   Glycerol 3-phosphate + Palmitoyl-ACP (n-C16:0ACP) -> 1-hexadecanoyl-sn-glycerol 3-phosphate + acyl carrier protein  (cytosol)
   Genes: WP_002854681.1 or (CJE110_RS03470 and CJE110_RS03605)

116. 1-hexadecanoyl-sn-glycerol 3-phosphate O-acyltransferase (n-C16:0) (AGPAT160), EC 2.3.1.51
   1-hexadecanoyl-sn-glycerol 3-phosphate + Palmitoyl-ACP (n-C16:0ACP) -> acyl carrier protein + 1,2-dihexadecanoyl-sn-glycerol 3-phosphate  (cytosol)
   Genes: CJE110_RS08785 or WP_002858620.1

117. glycerol-3-phosphate acyltransferase (C16:1) (G3PAT161), EC 2.3.1.15
   Glycerol 3-phosphate + cis-hexadec-9-enoyl-[acyl-carrier protein] (n-C16:1) -> 1-hexadec-9-enoyl-sn-glycerol 3-phosphate + acyl carrier protein  (cytosol)
   Genes: WP_002854681.1 or (CJE110_RS03470 and CJE110_RS03605)

118. 1-hexadec-7-enoyl-sn-glycerol 3-phosphate O-acyltransferase (n-C16:1) (AGPAT161), EC 2.3.1.51
   1-hexadec-9-enoyl-sn-glycerol 3-phosphate + cis-hexadec-9-enoyl-[acyl-carrier protein] (n-C16:1) -> acyl carrier protein + 1,2-dihexadec-9-enoyl-sn-glycerol 3-phosphate  (cytosol)
   Genes: CJE110_RS08785 or WP_002858620.1

119. glycerol-3-phosphate acyltransferase (C18:0) (G3PAT180), EC 2.3.1.15
   Glycerol 3-phosphate + Octadecanoyl-ACP (n-C18:0ACP) -> 1-octadecanoyl-sn-glycerol 3-phosphate + acyl carrier protein  (cytosol)
   Genes: WP_002854681.1 or (CJE110_RS03470 and CJE110_RS03605)

120. 1-octadecanoyl-sn-glycerol 3-phosphate O-acyltransferase (n-C18:0) (AGPAT180), EC 2.3.1.51
   1-octadecanoyl-sn-glycerol 3-phosphate + Octadecanoyl-ACP (n-C18:0ACP) -> acyl carrier protein + 1,2-dioctadecanoyl-sn-glycerol 3-phosphate  (cytosol)
   Genes: CJE110_RS08785 or WP_002858620.1

121. glycerol-3-phosphate acyltransferase (C18:1) (G3PAT181), EC 2.3.1.15
   Glycerol 3-phosphate + cis-octadec-11-enoyl-[acyl-carrier protein] (n-C18:1) -> 1-octadec-11-enoyl-sn-glycerol 3-phosphate + acyl carrier protein  (cytosol)
   Genes: WP_002854681.1 or (CJE110_RS03605 and CJE110_RS03470)

122. 1-octadec-7-enoyl-sn-glycerol 3-phosphate O-acyltransferase (n-C18:1) (AGPAT181), EC 2.3.1.51
   1-octadec-11-enoyl-sn-glycerol 3-phosphate + cis-octadec-11-enoyl-[acyl-carrier protein] (n-C18:1) -> acyl carrier protein + 1,2-dioctadec-11-enoyl-sn-glycerol 3-phosphate  (cytosol)
   Genes: WP_002858620.1 or CJE110_RS08785

123. glycerol-3-phosphate cytidylyltransferase (G3PCT), EC 2.7.7.39
   CTP + Glycerol 3-phosphate + proton -> CDPglycerol + Diphosphate  (cytosol)
   Genes: WP_002874993.1 or CJE110_RS07070

124. Glycerol-3-Phosphate Dehydrogenase (NAD) (G3PD1), EC 1.1.1.94
   Glycerol 3-phosphate + Nicotinamide adenine dinucleotide <-> Dihydroxyacetone phosphate + proton + Nicotinamide adenine dinucleotide - reduced  (cytosol)
   Genes: CJE110_RS02665 or CJE110_RS02665

125. Acyl-CoA:glycerone-phosphate O-acyltransferase (GPOAT)
   Acyl coenzyme A + Dihydroxyacetone phosphate <-> 1-acylglycerone 3-phosphate(2-) + Coenzyme A + proton  (cytosol)
   Genes: WP_002783526.1 or CJE110_RS05535

126. glycerol-3-phosphate dehydrogenase (NADP) (G3PD2), EC 1.1.1.94
   Glycerol 3-phosphate + Nicotinamide adenine dinucleotide phosphate -> Dihydroxyacetone phosphate + proton + Nicotinamide adenine dinucleotide phosphate - reduced  (cytosol)
   Genes: CJE110_RS02665 or CJE110_RS02665

127. Phosphatidylcholine:Sterol O-Acyltransferase (HMR_0634), EC 2.3.1.43
   cholesterol + Phosphatidylcholine -> lysophosphatidylcholine + cholesterol ester  (cytosol)
   Genes: CJE110_RS02060 or WP_002816245.1

128. Lysolecithin 2,3-acylmutase (LPCHOL23AM)
   2-Acyl-Sn-Glycero-3-Phosphocholine <-> lysophosphatidylcholine  (cytosol)
   Genes: WP_002875287.1 or CJE110_RS03970 or CJE110_RS03460

129. anteisoheptadecanoyl-Diacylglycerol kinase (IAHDGK), EC 2.7.1.107
   1,2-Dianteisoheptadecanoyl-sn-glycerol + ATP -> ADP + proton + 1,2-dianteisoheptadecanoyl-sn-glycerol 3-phosphate (14-methyl-hexadecanoyl, anteiso-C17)  (cytosol)
   Genes: WP_002851707.1 or CJE110_RS00745

130. anteisopentadecanoyl-Diacylglycerol kinase (IAPDGK), EC 2.7.1.107
   1,2-Dianteisopentadecanoyl-sn-glycerol + ATP -> ADP + proton + 1,2-dianteisopentadecanoyl-sn-glycerol 3-phosphate (12-methyl-tetradecanoyl, anteiso-C15)  (cytosol)
   Genes: WP_002851707.1 or CJE110_RS00745

131. isoheptadecanoyl-Diacylglycerol kinase (IHDGK), EC 2.7.1.107
   1,2-Diisoheptadecanoyl-sn-glycerol + ATP -> ADP + proton + 1,2-diisoheptadecanoyl-sn-glycerol 3-phosphate (15-methyl-hexadecanoyl, iso-C17)  (cytosol)
   Genes: CJE110_RS00745 or WP_002851707.1

132. isohexadecanoyl-Diacylglycerol kinase (IHXDGK), EC 2.7.1.107
   1,2-Diisohexadecanoyl-sn-glycerol + ATP -> ADP + proton + 1,2-diisohexadecanoyl-sn-glycerol 3-phosphate (14-methyl-pentadecanoyl, iso-C16)  (cytosol)
   Genes: WP_002851707.1 or CJE110_RS00745

133. isopentadecanoyl-Diacylglycerol kinase (IPDGK), EC 2.7.1.107
   1,2-Diisopentadecanoyl-sn-glycerol + ATP -> ADP + proton + 1,2-diisopentadecanoyl-sn-glycerol 3-phosphate (13-methyl-tetradecanoyl, iso-C15)  (cytosol)
   Genes: CJE110_RS00745 or WP_002851707.1

134. isotetradecanoyl-Diacylglycerol kinase (ITDGK), EC 2.7.1.107
   1,2-Diisotetradecanoyl-sn-glycerol + ATP -> ADP + proton + 1,2-diisotetradecanoyl-sn-glycerol 3-phosphate (12-methyl-tridecanoyl, iso-C14)  (cytosol)
   Genes: CJE110_RS00745 or WP_002851707.1

135. CTP:N-methylethanolamine-phosphate cytidylyltransferase (MEAPCT)
   N-methylethanolaminium phosphate(1-) + CTP + proton <-> CDP-N-methylethanolamine + Diphosphate  (cytosol)
   Genes: CJE110_RS01300

136. Phosphoethanolamine Cytidyltransferase (PETHCT), EC 2.7.7.14
   CTP + O-phosphonatoethanaminium(1-) + proton -> CDP-ethanolamine(1-) + Diphosphate  (cytosol)
   Genes: CJE110_RS03955

137. Alkyl Acylglycerol Phosphoethanolamine Transferase (AGLPET)
   1-alkyl 2-acylglycerol + CDP-ethanolamine(1-) + proton -> 1-alkyl 2-acylglycerol 3-phosphoethanolamine + CMP + Water  (cytosol)
   Genes: CJE110_RS06635 or WP_002859004.1

Genes: WP_002851630.1, CJE110_RS05000, WP_002858620.1, CJE110_RS08785, CJE110_RS06635, WP_002859004.1, WP_002871776.1, WP_002864264.1, CJE110_RS03230, CJE110_RS00745, WP_002851707.1, WP_002875269.1, CJE110_RS03680, CJE110_RS03955, WP_002854681.1, CJE110_RS03605, CJE110_RS03470, WP_002874993.1, CJE110_RS07070, CJE110_RS02665, WP_002783526.1, CJE110_RS05535, CJE110_RS02060, WP_002816245.1, WP_002875287.1, CJE110_RS03970, CJE110_RS03460, CJE110_RS01300, WP_002851418.1, CJE110_RS01315, CJE110_RS07600, WP_002853053.1, CJE110_RS04165, CJE110_RS04740, WP_002859122.1